One subsystem of filtered-Reactions.tbl (DriesClose/Validation-PaRMMoSaHN), a genome-scale metabolic model of an organism or community that the file does not name: 4 reactions and 1 gene.

- ATP + L-Glutamate + 10-Formyltetrahydrofolate → Phosphate + H+ + ADP + 10-Formyl-THF-L-glutamate in the cytosol. 10-Formyltetrahydrofolate:L-glutamate ligase (ADP-forming) (EC 6.3.2.12), encoded by MAHDIM_06590.
- ABEE + 6-hydroxymethyl dihydropterin → H2O + Dihydropteroate in the cytosol. 2-amino-4-hydroxy-6-hydroxymethyl-7,8-dihydropteridine:4-aminobenzoate 2-amino-4-hydroxydihydropteridine-6-methenyltransferase (EC 2.5.1.15), no gene assigned.
- ATP + L-Glutamate + Dihydropteroate → Phosphate + H+ + ADP + Dihydrofolate in the cytosol. 7,8-dihydropteroate:L-glutamate ligase (ADP-forming) (EC 6.3.2.12), encoded by MAHDIM_06590.
- ABEE + 2-Amino-4-hydroxy-6-hydroxymethyl-7-8-dihydropteridinediphosphate → PPi + H+ + Dihydropteroate in the cytosol. 2-amino-4-hydroxy-6-hydroxymethyl-7,8-dihydropteridine-diphosphate:4-aminobenzoate 2-amino-4-hydroxydihydropteridine-6-methenyltransferase (EC 2.5.1.15), no gene assigned.

Subsystem: tetrahydrofolate biosynthesis II